Cardiolipin Biosynthesis CL(16:0/18:1(9Z)/18:2(9Z,12Z)/14:0) (SMP0637101)

Organism: Rattus norvegicus
Category: Metabolite Pathway / Metabolic
Propagated by homology from SMP0206227

Description:
Cardiolipin (CL) is an important component of the inner mitochondrial membrane where it constitutes about 20% of the total lipid composition. It is essential for the optimal function of numerous enzymes that are involved in mitochondrial energy metabolism (Wikipedia). Cardiolipin biosynthesis occurs mainly in the mitochondria, but there also exists an alternative synthesis route for CDP-diacylglycerol that takes place in the endoplasmic reticulum. This second route may supplement this pathway. All membrane-localized enzymes are coloured dark green in the image. First, dihydroxyacetone phosphate (or glycerone phosphate) from glycolysis is used by the cytosolic enzyme glycerol-3-phosphate dehydrogenase [NAD(+)] to synthesize sn-glycerol 3-phosphate. Second, the mitochondrial outer membrane enzyme glycerol-3-phosphate acyltransferase esterifies an acyl-group to the sn-1 position of sn-glycerol 3-phosphate to form 1-acyl-sn-glycerol 3-phosphate (lysophosphatidic acid or LPA). Third, the enzyme 1-acyl-sn-glycerol-3-phosphate acyltransferase converts LPA into phosphatidic acid (PA or 1,2-diacyl-sn-glycerol 3-phosphate) by esterifying an acyl-group to the sn-2 position of the glycerol backbone. PA is then transferred to the inner mitochondrial membrane to continue cardiolipin synthesis. Fourth, magnesium-dependent phosphatidate cytidylyltransferase catalyzes the conversion of PA into CDP-diacylglycerol. Fifth, CDP-diacylglycerol--glycerol-3-phosphate 3-phosphatidyltransferase synthesizes phosphatidylglycerophosphate (PGP). Sixth, phosphatidylglycerophosphatase and protein-tyrosine phosphatase dephosphorylates PGP to form phosphatidylglycerol (PG). Last, cardiolipin synthase catalyzes the synthesis of cardiolipin by transferring a phosphatidyl group from a second CDP-diacylglycerol to PG. It requires a divalent metal cation cofactor.

References:
PMID 15057822, PMID 22673903, PMID 15489334, PMID 15632090